Glycolysis/gluconeogenesis in Escherichia coli KTE98
Subsystem of AGORA2 Escherichia coli KTE98, a genome-scale metabolic model of Escherichia coli KTE98, version 2.01. It holds 38 reactions and 67 genes.

1. 6-phospho-beta-glucosidase, EC 3.2.1.86
   H2O + Salicin 6-phosphate -> 2-(Hydroxymethyl)phenol + D-Glucose 6-phosphate  (cytosol)
   Genes: WP_000012602.1 or A1WI_RS13345 or WP_000110354.1 or WP_001571521.1 or WP_001571859.1 or A1WI_RS06630

2. alpha-D-Glucose 6-phosphate ketol-isomerase, EC 5.3.1.9
   D-Glucose 6-phosphate <-> beta-D-glucose 6-phosphate  (cytosol)
   Genes: WP_000789981.1 or A1WI_RS23420

3. beta-D-Glucose 6-phosphate ketol-isomerase, EC 5.3.1.9
   beta-D-glucose 6-phosphate <-> D-Fructose 6-phosphate  (cytosol)
   Genes: A1WI_RS23420 or WP_000789981.1

4. Phosphofructokinase, EC 2.7.1.11
   ATP + D-Fructose 6-phosphate -> ADP + D-Fructose 1,6-bisphosphate + H+  (cytosol)
   Genes: 1182698.3.3885_23.peg or 1182698.3.966_22.peg

5. Fructose-Bisphosphate Aldolase, EC 4.1.2.13
   D-Fructose 1,6-bisphosphate <-> Dihydroxyacetone phosphate + Glyceraldehyde 3-phosphate  (cytosol)
   Genes: 1182698.3.1521_5.peg or 1182698.3.2185_5.peg or 1182698.3.4275_4.peg

6. Triose-Phosphate Isomerase, EC 5.3.1.1
   Dihydroxyacetone phosphate <-> Glyceraldehyde 3-phosphate  (cytosol)
   Genes: 1182698.3.963_45.peg

7. Glyceraldehyde-3-Phosphate Dehydrogenase, EC 1.2.1.12, 1.2.1.59
   Glyceraldehyde 3-phosphate + NAD+ + phosphate <-> 3-Phospho-D-glyceroyl phosphate + H+ + NADH  (cytosol)
   Genes: 1182698.3.3522_11.peg

8. Acylphosphatase, EC 3.6.1.7
   3-Phospho-D-glyceroyl phosphate + H2O -> 3-Phospho-D-glycerate + H+ + phosphate  (cytosol)
   Genes: A1WI_RS09050

9. Phosphoglycerate Kinase, EC 2.7.2.3
   3-Phospho-D-glycerate + ATP <-> 3-Phospho-D-glyceroyl phosphate + ADP  (cytosol)
   Genes: 1182698.3.2184_30.peg

10. Diphosphoglyceromutase, EC 5.4.2.4
   3-Phospho-D-glyceroyl phosphate <-> 2,3-bisphosphonato-D-glycerate(5-) + H+  (cytosol)
   Genes: A1WI_RS03820

11. Phosphoglycerate Mutase, EC 5.4.2.1, 5.4.2.11, 5.4.2.12
   D-Glycerate 2-phosphate <-> 3-Phospho-D-glycerate  (cytosol)
   Genes: 1182698.3.4455_33.peg or 1182698.3.464_33.peg

12. Fructose-Bisphosphatase, EC 3.1.3.11
   D-Fructose 1,6-bisphosphate + H2O -> D-Fructose 6-phosphate + phosphate  (cytosol)
   Genes: 1182698.3.2175_10.peg or 1182698.3.266_8.peg or 1182698.3.957_10.peg

13. Glucose-6-Phosphate Isomerase, EC 5.3.1.9
   D-Glucose 6-phosphate <-> D-Fructose 6-phosphate  (cytosol)
   Genes: 1182698.3.47_27.peg

14. phosphoglucomutase, EC 5.4.2.2
   beta D-Glucose 1-phosphate <-> beta-D-glucose 6-phosphate  (cytosol)
   Genes: (A1WI_RS07370 or WP_000775778.1) or (A1WI_RS07370 or WP_000775778.1)

15. Phosphoglucomutase, EC 5.4.2.2, 5.4.2.5, 5.4.2.8
   D-Glucose 1-phosphate <-> D-Glucose 6-phosphate  (cytosol)
   Genes: (A1WI_RS02430 or WP_001330081.1) or (A1WI_RS07370 or WP_000775778.1)

16. Salicin 6 phosphate glucohydrolase, EC 3.2.1.86
   H2O + Salicin 6-phosphate -> 2-(Hydroxymethyl)phenol + beta-D-glucose 6-phosphate  (cytosol)
   Genes: A1WI_RS12295 or (WP_001571521.1 or WP_001571859.1 or A1WI_RS06630 or WP_000012602.1 or A1WI_RS13345 or WP_000110354.1) or (A1WI_RS06630 or WP_001571859.1 or WP_001571521.1 or A1WI_RS13345 or WP_000110354.1 or WP_000012602.1)

17. Arbutin 6-phosphate glucohydrolase, EC 3.2.1.86
   Arbutin 6-phosphate + H2O -> D-Glucose 6-phosphate + Hydroquinone  (cytosol)
   Genes: WP_000012602.1 or WP_000110354.1 or A1WI_RS13345 or WP_001571521.1 or WP_001571859.1 or A1WI_RS06630

18. Arbutin 6-phosphate glucohydrolase, EC 3.2.1.86
   Arbutin 6-phosphate + H2O -> beta-D-glucose 6-phosphate + Hydroquinone  (cytosol)
   Genes: A1WI_RS12295 or (WP_000012602.1 or WP_000110354.1 or A1WI_RS13345 or WP_001571521.1 or A1WI_RS06630 or WP_001571859.1) or (WP_000110354.1 or A1WI_RS13345 or WP_000012602.1 or A1WI_RS06630 or WP_001571859.1 or WP_001571521.1)

19. alpha-D-Hexose 1-phosphate 1,6-phosphomutase
   alpha-D-Hexose 1-phosphate <-> alpha-D-Hexose 6-phosphate  (cytosol)
   Genes: A1WI_RS07370 or WP_000775778.1

20. alcohol dehydrogenase (ethanol), EC 1.1.1.1, 1.1.1.71
   Ethanol + NAD+ <-> Acetaldehyde + H+ + NADH  (cytosol)
   Genes: (A1WI_RS06865 or WP_001058802.1 or A1WI_RS22225 or A1WI_RS07815 or A1WI_RS18800 or A1WI_RS00575 or A1WI_RS17185) or (A1WI_RS00575 or A1WI_RS18800 or A1WI_RS17185 or A1WI_RS22225 or WP_001058802.1 or A1WI_RS06865 or A1WI_RS07815)

21. Aldehyde Dehydrogenase (Acetaldehyde, NAD), EC 1.2.1.3, 1.2.1.5
   Acetaldehyde + H2O + NAD+ -> Acetate + 2 H+ + NADH  (cytosol)
   Genes: WP_000183976.1 or WP_000153502.1 or WP_000115972.1 or WP_001075686.1

22. Acetyl Coenzyme A Synthetase, EC 6.2.1.1
   Acetate + ATP + CoA -> Acetyl-CoA + AMP + Diphosphate  (cytosol)
   Genes: WP_000078212.1 or A1WI_RS23205

23. pyruvate dehydrogenase (dihydrolipoamide) reversible, EC 2.3.1.12
   S-Acetyldihydrolipoamide + CoA <-> Acetyl-CoA + dihydrolipoamide  (cytosol)
   Genes: A1WI_RS20900

24. pyruvate dehydrogenase (dihydrolipoamide dehydrogenase), EC 1.8.1.4
   dihydrolipoamide + NAD+ -> H+ + lipoamide + NADH  (cytosol)
   Genes: A1WI_RS20895 or A1WI_RS20895 or A1WI_RS00455

25. aldehyde dehydrogenase D glyceraldehyde NAD
   D-Glyceraldehyde + H2O + NAD+ -> D-glycerate + 2 H+ + NADH  (cytosol)
   Genes: WP_000153502.1 or WP_000183976.1 or WP_001075686.1 or WP_000115972.1

26. 6-phospho-beta-glucosidase, EC 3.2.1.86
   6-Phospho-beta-D-glucosyl-(1,4)-D-glucose + H2O -> D-Glucose 6-phosphate + D-glucose  (cytosol)
   Genes: (A1WI_RS06630 or WP_001571859.1 or WP_001571521.1 or A1WI_RS13345 or WP_000110354.1 or WP_000012602.1) or (WP_001571521.1 or A1WI_RS06630 or WP_001571859.1 or WP_000012602.1 or A1WI_RS13345 or WP_000110354.1)

27. aldose 1-epimerase (glucose), reversible, EC 5.1.3.3
   beta D-glucose <-> D-glucose  (cytosol)
   Genes: (A1WI_RS18815 or A1WI_RS02735) or A1WI_RS02750

28. Hexokinase (D-Glucose:ATP), EC 2.7.1.1, 2.7.1.2
   ATP + D-glucose -> ADP + D-Glucose 6-phosphate + H+  (cytosol)
   Genes: WP_000170355.1 or A1WI_RS10750

29. Enolase, EC 4.2.1.11
   D-Glycerate 2-phosphate <-> H2O + Phosphoenolpyruvate  (cytosol)
   Genes: 1182698.3.2361_3.peg

30. Pyruvate Kinase, EC 2.7.1.40
   ADP + H+ + Phosphoenolpyruvate -> ATP + Pyruvate  (cytosol)
   Genes: 1182698.3.3833_36.peg or 1182698.3.4023_36.peg

31. L-Lactate Dehydrogenase, EC 1.1.1.27
   L-lactate + NAD+ <-> H+ + NADH + Pyruvate  (cytosol)
   Genes: A1WI_RS17265 or A1WI_RS17265

32. phosphoenolpyruvate synthase, EC 2.7.9.2
   ATP + H2O + Pyruvate -> AMP + 2 H+ + Phosphoenolpyruvate + phosphate  (cytosol)
   Genes: WP_000069376.1 or A1WI_RS05515

33. fructose-1-phosphate kinase, EC 2.7.1.56
   ATP + D-Fructose 1-phosphate -> ADP + D-Fructose 1,6-bisphosphate + H+  (cytosol)
   Genes: (unknown gene and (A1WI_RS09710 or WP_000091263.1)) or (A1WI_RS02740 or WP_000053406.1)

34. Glucose-1-phosphatase, irreversible
   D-Glucose 1-phosphate + H2O -> D-glucose + phosphate  (cytosol)
   Genes: WP_016242823.1 or A1WI_RS08920

35. glucose-1-phosphate adenylyltransferase, EC 2.7.7.27
   ATP + D-Glucose 1-phosphate + H+ -> ADP alpha-D-glucoside(2-) + Diphosphate  (cytosol)
   Genes: (A1WI_RS16240 or WP_000253975.1) and unknown gene

36. ATPD-glucose 6-phosphotransferase, EC 2.7.1.1
   ATP + beta D-glucose -> ADP + beta-D-glucose 6-phosphate + H+  (cytosol)
   Genes: WP_000170355.1 or A1WI_RS10750

37. 3-Phospho-D-erythronate hydro-lyase
   3-Phospho-D-erythronate <-> H2O + Phosphoenol-4-deoxy-3-tetrulosonate  (cytosol)
   Genes: A1WI_RS10205 or WP_001255626.1

38. Phosphofructokinase, EC 2.7.1.11
   ATP + D-Tagatose 6-phosphate -> ADP + H+ + D-Tagatose 1,6-biphosphate  (cytosol)
   Genes: ((WP_000091263.1 or A1WI_RS09710) and unknown gene) or A1WI_RS19200 or (WP_000053406.1 or A1WI_RS02740)

Genes: WP_000012602.1, A1WI_RS13345, WP_000110354.1, WP_001571521.1, WP_001571859.1, A1WI_RS06630, A1WI_RS12295, WP_000078212.1, A1WI_RS23205, A1WI_RS09050, A1WI_RS07370, WP_000775778.1, A1WI_RS06865, WP_001058802.1, A1WI_RS22225, A1WI_RS07815, A1WI_RS18800, A1WI_RS00575, A1WI_RS17185, WP_000183976.1, WP_000153502.1, WP_000115972.1, WP_001075686.1, A1WI_RS03820, 1182698.3.2361_3.peg, 1182698.3.1521_5.peg, 1182698.3.2185_5.peg, 1182698.3.4275_4.peg, 1182698.3.2175_10.peg, 1182698.3.266_8.peg, 1182698.3.957_10.peg, A1WI_RS09710, WP_000091263.1, A1WI_RS02740, WP_000053406.1, WP_016242823.1, A1WI_RS08920, WP_000789981.1, A1WI_RS23420, A1WI_RS18815, A1WI_RS02735, A1WI_RS02750, 1182698.3.3522_11.peg, A1WI_RS16240, WP_000253975.1, WP_000170355.1, A1WI_RS10750, A1WI_RS17265, A1WI_RS20900, A1WI_RS20895, A1WI_RS00455, A1WI_RS10205, WP_001255626.1, 1182698.3.3885_23.peg, 1182698.3.966_22.peg, A1WI_RS19200, 1182698.3.47_27.peg, 1182698.3.2184_30.peg, 1182698.3.4455_33.peg, 1182698.3.464_33.peg, A1WI_RS02430, WP_001330081.1, WP_000069376.1, A1WI_RS05515, 1182698.3.3833_36.peg, 1182698.3.4023_36.peg, 1182698.3.963_45.peg